One subsystem of Generated by homology with MetaCyc database (JunGeng/Microbiota-D3), a genome-scale metabolic model of Bacteroides xylanisolvens: 7 reactions and 10 genes.

reaction | equation | compartment | EC | gene rule | PMID
fumarase;fumarate hydratase;fumarase C;fumarase A;fumarase B | (S)-malate ⇌ fumarate + H2O | system | 4.2.1.2 | INE92_RS14790 [WP_004299191.1] | -
succinyl-CoA synthetase (ADP-forming);succinate-CoA ligase;Succinyl-CoA ligase;succinyl-CoA ligase | ATP + CoA + succinate ⇌ ADP + phosphate + succinyl-CoA | system | 6.2.1.5 | WP_009041291.1 or WP_141409302.1 | -
malate dehydrogenase;malate dehydrogenase (NAD-linked);malate dehydrogenase (NAD) | (S)-malate + NAD+ ⇌ NADH + oxaloacetate + H+ | system | 1.1.1.37 | mdh [WP_004297234.1] | -
citrate synthase | acetyl-CoA + oxaloacetate + H2O → citrate + CoA + H+ | system | 2.3.3.16, 2.3.3.1 | INE92_RS13805 [WP_004299485.1] | -
citrate hydro-lyase;citrate dehydratase;citrate hydro-lyase (cis-aconitate-forming);aconitase;aconitate hydratase;Cytoplasmic aconitate hydratase | citrate ⇌ cis-aconitate + H2O | system | - | WP_141409539.1 | -
aspartate aminotransferase;aspartate transaminase | 2-oxoglutarate + L-aspartate ⇌ L-glutamate + oxaloacetate | system | 2.6.1.1 | INE92_RS15210 [WP_004306402.1] | -
glutamate dehydrogenase 1 (NADP-dependent);glutamate dehydrogenase 2 (NADP-dependent);glutamate dehydrogenase (NADP-dependent);L-glutamate:NADP+ oxidoreductase (deaminating) | L-glutamate + NADP+ + H2O ⇌ 2-oxoglutarate + ammonium + NADPH + H+ | system | 1.4.1.4 | INE92_RS13470 [WP_004317274.1] or WP_008024724.1 or WP_141408926.1 | -

Genes: INE92_RS13470, WP_008024724.1, WP_141408926.1, INE92_RS14790, INE92_RS13805, WP_141409539.1, INE92_RS15210, WP_009041291.1, WP_141409302.1, mdh

Subsystem: partial TCA cycle (obligate autotrophs)